Organism: Homo sapiens
Category: Metabolite Pathway / Metabolic

Description:
A triglyceride (TG, triacylglycerol, TAG, or triacylglyceride) is an ester derived from glycerol and three fatty acids. Triglycerides are the main constituents of body fat in humans and other animals, as well as vegetable fat. They are also present in the blood to enable the bidirectional transference of adipose fat and blood glucose from the liver, and are a major component of human skin oils. (Wikipedia) De novo biosynthesis of triglycerides is also known as the phosphatidic acid pathway, and it is mainly associated with the liver and adipose tissue. All membrane-localized enzymes are coloured dark green in the image. First, dihydroxyacetone phosphate (or glycerone phosphate) from glycolysis is used by the cytosolic enzyme glycerol-3-phosphate dehydrogenase [NAD(+)] to synthesize sn-glycerol 3-phosphate. Second, the mitochondrial outer membrane enzyme glycerol-3-phosphate acyltransferase esterifies an acyl-group to the sn-1 position of sn-glycerol 3-phosphate to form 1-acyl-sn-glycerol 3-phosphate (lysophosphatidic acid or LPA). The next three steps are localized to the endoplasmic reticulum membrane. The enzyme 1-acyl-sn-glycerol-3-phosphate acyltransferase converts LPA into phosphatidic acid (1,2-diacyl-sn-glycerol 3-phosphate) by esterifying an acyl-group to the sn-2 position of the glycerol backbone. Next, magnesium-dependent phosphatidate phosphatase catalyzes the conversion of phosphatidic acid into diacylglycerol. Last, the enzyme diacylglycerol O-acyltransferase synthesizes triacylglycerol from diacylglycerol and a fatty acyl-CoA.

Reactions and transport:
1. NADH + Dihydroxyacetone phosphate + Hydrogen Ion => NAD + Glycerol 3-phosphate; enzyme: Glycerol-3-phosphate dehydrogenase [NAD(+)], cytoplasmic (GPD1)
2. Linoleoyl-CoA + Glycerol 3-phosphate => Coenzyme A + LPA(18:2(9Z,12Z)/0:0); enzyme: Glycerol-3-phosphate acyltransferase 1, mitochondrial (GPAM)
3. LPA(18:2(9Z,12Z)/0:0) + Docosanoyl-CoA => Coenzyme A + PA(18:2(9Z,12Z)/22:0); enzyme: 1-acyl-sn-glycerol-3-phosphate acyltransferase alpha (AGPAT1)
4. Water + PA(18:2(9Z,12Z)/22:0) => DG(18:2(9Z,12Z)/22:0/0:0) + Phosphate; enzyme: Phosphatidate phosphatase LPIN1 (LPIN1)
5. DG(18:2(9Z,12Z)/22:0/0:0) + Stearidonoyl-CoA => Coenzyme A + TG(18:2(9Z,12Z)/22:0/18:4(6Z,9Z,12Z,15Z)); enzyme: Diacylglycerol O-acyltransferase 1 (DGAT1)

Linked pathways:
Glycolysis via Dihydroxyacetone phosphate

Proteins:
Glycerol-3-phosphate acyltransferase 1, mitochondrial (GPAM, Q9HCL2); Glycerol-3-phosphate dehydrogenase [NAD(+)], cytoplasmic (GPD1, P21695); 1-acyl-sn-glycerol-3-phosphate acyltransferase alpha (AGPAT1, Q99943); Diacylglycerol O-acyltransferase 1 (DGAT1, O75907); Phosphatidate phosphatase LPIN1 (LPIN1, Q14693)

Metabolites:
Coenzyme A; DG(18:2(9Z,12Z)/22:0/0:0); Dihydroxyacetone phosphate; Docosanoyl-CoA; Glycerol 3-phosphate; Hydrogen Ion; LPA(18:2(9Z,12Z)/0:0); Linoleoyl-CoA; NAD; NADH; PA(18:2(9Z,12Z)/22:0); Phosphate; Stearidonoyl-CoA; TG(18:2(9Z,12Z)/22:0/18:4(6Z,9Z,12Z,15Z)); Water

References:
PMID 18238778, PMID 21873652, PMID 16214399, PMID 8944226, PMID 24549054, PMID 7772607, PMID 14702039, PMID 17974005

Pathway: De Novo Triacylglycerol Biosynthesis TG(18:2(9Z,12Z)/22:0/18:4(6Z,9Z,12Z,15Z)) (SMP0024185, PW025060)